Alanine, aspartate and glutamate metabolism in Prevotella melaninogenica ATCC 25845
Subsystem of KBase model GCF_000144405.1, a genome-scale metabolic model of Prevotella melaninogenica ATCC 25845. It holds 10 reactions and 13 genes.
The model file names no subsystems; reactions are grouped by the subsystem or pathway that their identifiers have in BiGG, VMH, KEGG or MetaCyc, so a group may be only a fragment of its pathway.

1. L-Aspartic acid:oxygen oxidoreductase (deaminating), EC 1.4.3.16, 1.4.3.2
   H2O + O2 + L-Aspartate → NH3 + H2O2 + Oxaloacetate  (cytosol)
   Genes: nadB [HMPREF0659_RS09815]
   KEGG R00357

2. L-Aspartate:2-oxoglutarate aminotransferase, EC 2.6.1.1
   2-Oxoglutarate + L-Aspartate ⇌ L-Glutamate + Oxaloacetate  (cytosol)
   Genes: HMPREF0659_RS02065 and HMPREF0659_RS09035
   KEGG R00355

3. L-glutamine:D-fructose-6-phosphate isomerase (deaminating), EC 2.6.1.16
   L-Glutamine + D-fructose-6-phosphate ⇌ L-Glutamate + D-Glucosamine phosphate  (cytosol)
   Genes: glmS [HMPREF0659_RS04415]
   KEGG R00768

4. L-Glutamate:ammonia ligase (ADP-forming), EC 6.3.1.2
   ATP + NH3 + L-Glutamate → ADP + Phosphate + L-Glutamine + H+  (cytosol)
   Genes: HMPREF0659_RS01120 or HMPREF0659_RS02685
   KEGG R00253

5. L-Glutamine amidohydrolase, EC 3.5.1.2, 3.5.1.38, 6.3.5.4
   H2O + L-Glutamine → NH3 + L-Glutamate  (cytosol)
   Genes: HMPREF0659_RS09185
   KEGG R00256

6. L-Glutamate:NADP+ oxidoreductase (deaminating), EC 1.4.1.3, 1.4.1.4
   H2O + NADP + L-Glutamate ⇌ NADPH + NH3 + 2-Oxoglutarate + H+  (cytosol)
   Genes: gdhA [HMPREF0659_RS01815] and HMPREF0659_RS02985
   KEGG R00248

7. L-Glutamate:NADP+ oxidoreductase (transaminating), EC 1.4.1.13
   NADP + 2 L-Glutamate ⇌ NADPH + 2-Oxoglutarate + L-Glutamine + H+  (cytosol)
   Genes: HMPREF0659_RS09870 and HMPREF0659_RS06240
   KEGG R00114

8. L-Alanine:2-oxoglutarate aminotransferase, EC 2.6.1.2
   Pyruvate + L-Glutamate → 2-Oxoglutarate + L-Alanine  (cytosol)
   KEGG R00258

9. L-Aspartate:ammonia ligase (AMP-forming), EC 6.3.1.1, 6.3.5.4
   ATP + NH3 + L-Aspartate → PPi + AMP + 2 H+ + L-Asparagine  (cytosol)
   Genes: asnA [HMPREF0659_RS04935]
   KEGG R00483

10. L-Aspartate ammonia-lyase, EC 3.5.1.38, 4.3.1.1
   L-Aspartate ⇌ NH3 + Fumarate  (cytosol)
   Genes: aspA [HMPREF0659_RS00370]
   KEGG R00490